AGORA2 Acinetobacter baumannii AB 2007 16 27 01: Alanine and aspartate metabolism
Organism: Acinetobacter baumannii AB 2007 16 27 01
10 reactions and 18 genes.

- L-alanine <=> D-alanine in the cytosol. Alanine Racemase (EC 5.1.1.1), encoded by 1221254.3.513.peg or 1221254.3.959.peg.
- 2 D-alanine + ATP => ADP + D-Alanyl-D-alanine + proton + hydrogenphosphate in the cytosol. D-alanine--D-alanine ligase (EC 6.3.2.4), no gene assigned.
- D-alanine + Flavin adenine dinucleotide oxidized + Water => Flavin adenine dinucleotide reduced + Ammonium + Pyruvate in the cytosol. D-Amino acid dehydrogenase (EC 1.4.99.1), encoded by B750_RS0104850 or B750_RS0108135.
- 2-methyl-3-oxopropanoate + L-alanine <=> (S)-3-aminoisobutyric acid + Pyruvate in the cytosol. ala-L[c]:3-oxopropanoate aminotransferase (EC 2.6.1.18), encoded by B750_RS0112870.
- N(omega)-(L-Arginino)succinate <=> L-arginine + Fumarate in the cytosol. Argininosuccinate Lyase (EC 4.3.2.1), encoded by 1221254.3.3059_25.peg or 1221254.3.3710_26.peg.
- L-aspartate + ATP + L-citrulline => AMP + N(omega)-(L-Arginino)succinate + proton + Diphosphate in the cytosol. Argininosuccinate Synthase (EC 6.3.4.5), encoded by 1221254.3.210_23.peg.
- L-aspartate + ATP + L-glutamine + Water => AMP + L-asparagine + L-glutamate + proton + Diphosphate in the cytosol. Asparagine Synthase (Glutamine-Hydrolysing) (EC 6.3.5.4), no gene assigned.
- L-asparagine + Water => L-aspartate + Ammonium in the cytosol. L-Asparagine Amidohydrolase / Cyanoamino Acid Metabolism / Nitrogen Metabolism Ec:3.5.1.1 Ec:3.5.1.38, encoded by 1221254.3.2692_15.peg or 1221254.3.360_15.peg.
- L-aspartate => Fumarate + Ammonium in the cytosol. L-aspartase (EC 4.3.1.1), encoded by B750_RS0104135.
- 2-Oxoglutarate + L-aspartate <=> L-glutamate + Oxaloacetate in the cytosol. Aspartate Transaminase (EC 2.6.1.1), encoded by 1221254.3.1581.peg or 1221254.3.3385.peg or 1221254.3.3456.peg or 1221254.3.3641.peg or 1221254.3.3751.peg or 1221254.3.396.peg or 1221254.3.412.peg.